Triacylglycerol Degradation TG(18:1(11Z)/18:1(9Z)/16:0) (SMP0012924, PW013787)

Organism: Arabidopsis thaliana
Category: Metabolite Pathway / Metabolic

Description:
In higher plants, the primary seed storage reserve is triacylglycerol rather than carbohydrates. Thus, triacylglycerol degradation is an important pathway from which plants obtain energy for growth. First, triacylglycerol lipase, an enzyme localized to the oil body (storage vacuole) membrane, catalyzes the conversion of a triglyceride into a 1,2-diglyceride. Second, the predicted enzyme diglyceride lipase (coloured orange in the image) is theorized to catalyze the conversion of a 1,2-diglyceride iinto a 2-acylglycerol. Third, a 2-acylglycerol is spontaneously converted into a 1-monoglyceride. Fourth, acylhydrolase catalyzes the conversion of a 1-monoglyceride into glycerol. Fifth, glycerol kinase catalyzes the conversion of glycerol into glycerol 3-phosphate. Sixth, glycerol-3-phosphate dehydrogenase (coloured dark green in the image), localized to the mitochondrial inner membrane, catalyzes the conversion of glycerol 3-phosphate into glycerone phosphate.

Reactions:
1. Water + TG(18:1(11Z)/18:1(9Z)/16:0) => Palmitic acid + DG(18:1(11Z)/18:1(9Z)/0:0) + Hydrogen Ion; catalyst: triacylglycerol lipase (SDP1); EC 3.1.1.3
2. Water + DG(18:1(11Z)/18:1(9Z)/0:0) => MG(0:0/18:1(9Z)/0:0) + Hydrogen Ion + cis-Vaccenic acid; catalyst: diglyceride lipase (?); EC 3.1.1.34/3.1.1.79
3. MG(0:0/18:1(9Z)/0:0) => MG(18:1(9Z)/0:0/0:0); spontaneous
4. Water + MG(18:1(9Z)/0:0/0:0) => Glycerol + Oleic acid + Hydrogen Ion; catalyst: acylhydrolase (DSEL); EC 3.1.1.23
5. Glycerol + Adenosine triphosphate <=> Adenosine diphosphate + Hydrogen Ion + Glycerol 3-phosphate; catalyst: glycerol kinase (NHO1); EC 2.7.1.30
6. Transport: Glycerol 3-phosphate [Cytosol] => Glycerol 3-phosphate [Mitochondrial Inner Membrane]; transporter: glycerol 3-phosphate transporter (?)
7. Glycerol 3-phosphate + an electron-transfer quinone => Glycerone phosphate + electron-transfer quinol; catalyst: glycerol-3-phosphate dehydrogenase (SDP6); EC 1.1.5.3

Linked pathways:
diacylglycerol and triacylglycerol biosynthesis via TG(18:1(11Z)/18:1(9Z)/16:0)

Proteins:
glycerol kinase (NHO1, Q9M8L4); acylhydrolase (DSEL, O49523); glycerol 3-phosphate transporter (?, Z0Z000); glycerol-3-phosphate dehydrogenase (SDP6, Q9SS48); diglyceride lipase (?, Z0Z000); triacylglycerol lipase (SDP1, Q9LZA6)

Metabolites:
Adenosine diphosphate; Adenosine triphosphate; DG(18:1(11Z)/18:1(9Z)/0:0); Glycerol; Glycerol 3-phosphate; Glycerone phosphate; Hydrogen Ion; MG(0:0/18:1(9Z)/0:0); MG(18:1(9Z)/0:0/0:0); Oleic acid; Palmitic acid; TG(18:1(11Z)/18:1(9Z)/16:0); Water; an electron-transfer quinone; cis-Vaccenic acid; electron-transfer quinol

References:
PMID 22303259, PMID 21477884, PMID 14756771, PMID 12586344, PMID 11130712, PMID 27862469, PMID 11130713